Pathway: Other glycan degradation - Pantoea sp. SO10
KEGG pathway pans00511
Organism: Pantoea sp. SO10 (Prokaryotes > Bacteria > Enterobacteria > Pantoea)
Genes are placed on KEGG's reference pathway by orthology. The organism may not use every step.
Class: Metabolism > Glycan biosynthesis and metabolism

## Genes
- FCN45_04445: beta-galactosidase [K01190; EC 3.2.1.23]
- FCN45_02630: beta-N-acetylhexosaminidase [K12373; EC 3.2.1.52]
- FCN45_12695: beta-N-acetylhexosaminidase [K12373; EC 3.2.1.52]
